# Triacylglycerol Metabolism TG(10:0/12:0/14:1(9Z)) (SMP0006725, PW007583)

Organism: Saccharomyces cerevisiae
Category: Metabolite Pathway / Metabolic

## Summary
A triglyceride (TG, triacylglycerol, TAG, or triacylglyceride) is an ester derived from glycerol and three fatty acids. The biosynthesis of triacylglycerol is localized to the endoplasmic reticulum membrane and starts with glycerol 3-phosphate reacting with acyl-CoA through a glycerol-3-phosphate O-acyltransferase resulting in the release of lysophosphatidic acid (LPA). This, in turn, reacts with an acyl-CoA through a lipase complex resulting in the release of CoA and phosphatidic acid. Phosphatidic acid reacts with water through a phosphatidic acid phosphohydrolase 1 resulting in the release of a phosphate and a diacylglycerol. This reaction can be reversed through a CTP-dependent diacylglycerol kinase. The diacylglycerol reacts in the endoplasmic reticulum with an acyl-CoA through a diacylglycerol O-acyltransferase resulting in the release of coenzyme A and a triacylglycerol. Triacylglycerol metabolism begins with a reaction with water through lipase resulting in the release of a fatty acid, hydrogen ion, and a diacylglycerol. Diacylglycerol then reacts with a lipase 3 resulting in the release of a fatty acid and a monoacylglycerol. Monoacylglycerol reacts with monoglyceride lipase resulting in the release of a fatty acid in glycerol.

## Reactions
1. long-chain fatty acyl-CoA + Glycerol 3-phosphate => Coenzyme A + LPA(10:0/0:0); catalyst: Glycerol-3-phosphate O-acyltransferase (GPT2, SCT1); EC 2.3.1.15,2.3.1.42
2. LPA(10:0/0:0) + long-chain fatty acyl-CoA => Coenzyme A + PA(10:0/14:1(9Z)); catalyst: oleoyl-CoA: lysophosphatidate acyltransferase (LOA1, ALE1, TGL4, SLC1, TGL5); EC 2.3.1.23,2.3.1.51
3. Water + PA(10:0/14:1(9Z)) => Phosphate + DG(10:0/14:1(9Z)/0:0); catalyst: Phosphatidic acid phosphohydrolase 1 (PAH1); EC 3.1.3.4
4. Cytidine triphosphate + DG(10:0/14:1(9Z)/0:0) => CDP + PA(10:0/14:1(9Z)) + Hydrogen Ion; catalyst: CTP-dependent diacylglycerol kinase 1 (DGK1); EC 2.7.1.174
5. long-chain fatty acyl-CoA + DG(10:0/14:1(9Z)/0:0) => Coenzyme A + TG(10:0/12:0/14:1(9Z)); catalyst: Diacylglycerol O-acyltransferase 1 (DGA1); EC 2.3.1.20,2.3.1.22
6. TG(10:0/12:0/14:1(9Z)) + Water => Hydrogen Ion + Fatty Acid + DG(10:0/14:1(9Z)/0:0); catalyst: triacylglycerol lipase complex (TGL3, TGL4, TGL5, TGL1, TGL2); EC 3.1.1.13
7. Water + DG(10:0/14:1(9Z)/0:0) => Palmitic acid + Hydrogen Ion + MG(12:0/0:0/0:0); catalyst: Lipase 3 (TGL3); EC 3.1.1.3
8. Water + MG(12:0/0:0/0:0) => Glycerol + Palmitic acid + Hydrogen Ion; catalyst: Monoglyceride lipase (YJU3); EC 3.1.1.23
9. MG(12:0/0:0/0:0) + DG(10:0/14:1(9Z)/0:0) => TG(10:0/12:0/14:1(9Z))
10. long-chain fatty acyl-CoA + Glycerol 3-phosphate => Coenzyme A + LPA(10:0/0:0); catalyst: glycerol-3-phosphate O-acyltransferase / dihydroxyacetone phosphate acyltransferase (GPT2); EC 2.3.1.15,2.3.1.42

## Proteins
Lipase 3 (TGL3, P40308); Lipase 2 (TGL2, P54857); Lipase 5 (TGL5, Q12043); Lipase 4 (TGL4, P36165); Diacylglycerol O-acyltransferase 1 (DGA1, Q08650); Sterol esterase TGL1 (TGL1, P34163); Monoglyceride lipase (YJU3, P28321); Glycerol-3-phosphate O-acyltransferase 2 (GPT2, P36148); Glycerol-3-phosphate O-acyltransferase 1 (SCT1, P32784); acyl-CoA:lyso-phospholipid acyltransferase (ALE1, Q08548); Probable 1-acyl-sn-glycerol-3-phosphate acyltransferase (SLC1, P33333); Lysophosphatidic acid:oleoyl-CoA acyltransferase 1 (LOA1, Q06508); glycerol-3-phosphate O-acyltransferase / dihydroxyacetone phosphate acyltransferase (GPT2, P36148); CTP-dependent diacylglycerol kinase 1 (DGK1, Q12382); Phosphatidic acid phosphohydrolase 1 (PAH1, P32567)

## Metabolites
CDP; Coenzyme A; Cytidine triphosphate; DG(10:0/14:1(9Z)/0:0); Fatty Acid; Glycerol; Glycerol 3-phosphate; Hydrogen Ion; LPA(10:0/0:0); MG(12:0/0:0/0:0); PA(10:0/14:1(9Z)); Palmitic acid; Phosphate; TG(10:0/12:0/14:1(9Z)); Water; long-chain fatty acyl-CoA

## References
PMID 10515935, PMID 16916618, PMID 16267052, PMID 22345606, PMID 11544256, PMID 8196765, PMID 24374639, PMID 7608137, PMID 1332308, PMID 9169874, PMID 8972579, PMID 8203164, PMID 8408076, PMID 9169867